One subsystem of SRR9205562.asm1 (Gibbons-Lab/2021_microbiome_course_data), a genome-scale metabolic model of an organism or community that the file does not name: 7 reactions and 6 genes.
The model file names no subsystems; reactions are grouped by the subsystem or pathway that their identifiers have in BiGG, VMH, KEGG or MetaCyc, so a group may be only a fragment of its pathway.

1. Fatty acid  CoA ligase  hexadecanoate, EC 6.2.1.3
   ATP + CoA + Hexadecanoate (n-C16:0) => AMP + Palmitoyl-CoA (n-C16:0CoA) + Diphosphate  (cytosol)
   Genes: k141_110_352 or k141_1_20 or k141_34_58 or k141_47_6 or k141_74_94 or k141_93_176

2. Fatty acid  CoA ligase  hexadecenoate
   ATP + CoA + Hexadecenoate (n-C16:1) => AMP + Hexadecenoyl-CoA (n-C16:1CoA) + Diphosphate  (cytosol)
   Genes: k141_110_352 or k141_1_20 or k141_34_58 or k141_47_6 or k141_74_94 or k141_93_176

3. Fatty acid  CoA ligase  octadecanoate, EC 6.2.1.3
   ATP + CoA + Octadecanoate (n-C18:0) => AMP + Diphosphate + Stearoyl-CoA (n-C18:0CoA)  (cytosol)
   Genes: k141_110_352 or k141_1_20 or k141_34_58 or k141_47_6 or k141_74_94 or k141_93_176

4. Fatty acid  CoA ligase  octadecenoate
   ATP + CoA + Octadecenoate (n-C18:1) => AMP + Octadecenoyl-CoA (n-C18:1CoA) + Diphosphate  (cytosol)
   Genes: k141_110_352 or k141_1_20 or k141_34_58 or k141_47_6 or k141_74_94 or k141_93_176

5. Fatty-acid--CoA ligase
   ATP + CoA + Vaccenic acid => AMP + Diphosphate + Vaccenyl coenzyme A  (cytosol)
   Genes: k141_110_352 or k141_34_58 or k141_93_176

6. Linoleic acid:CoA ligase (AMP-forming), EC 6.2.1.3
   ATP + CoA + Linoleic acid (all cis C18:2) n-6 => AMP + Linoleic coenzyme A + Diphosphate  (cytosol)
   Genes: k141_110_352 or k141_1_20 or k141_34_58 or k141_47_6 or k141_74_94 or k141_93_176

7. Fatty-acid--CoA ligase (octanoate), EC 6.2.1.3
   ATP + CoA + Octanoate (n-C8:0) => AMP + Octanoyl-CoA (n-C8:0CoA) + Diphosphate  (cytosol)
   Genes: k141_110_352 or k141_1_20 or k141_34_58 or k141_47_6 or k141_74_94 or k141_93_176

Subsystem: Fatty acid activation